AGORA2 Acinetobacter baumannii NIPH 329: Naphthalene degradation
Organism: Acinetobacter baumannii NIPH 329
4 reactions and 2 genes.

reaction | equation | compartment | EC | gene rule | PMID
salicylate,NADH:oxygen oxidoreductase | 4-Hydroxymethylsalicylate + 2 H+ + NADH + O2 -> 4-Hydroxymethylcatechol + CO2 + H2O + NAD+ | cytosol | 1.14.13.1 | F919_RS04885 | -
salicylate,NADH:oxygen oxidoreductase | 2 H+ + m-Cresotic acid + NADH + O2 -> 4-Methylcatechol + CO2 + H2O + NAD+ | cytosol | 1.14.13.1 | F919_RS04885 | -
Acetyl-CoA:acetoacetyl-CoA transferase, alpha subunit (EC 2.8.3.8) | Naphthyl-2-methyl-succinic acid + Succinyl-CoA <-> Naphthyl-2-methyl-succinyl-CoA + Succinate | cytosol | 2.8.3.- | unknown gene and F919_RS13260 | -
salicylate,NADH:oxygen oxidoreductase | 3-Methylsalicylate + 2 H+ + NADH + O2 -> 3-Methylcatechol + CO2 + H2O + NAD+ | cytosol | 1.14.13.1 | F919_RS04885 | -

Genes: F919_RS04885, F919_RS13260